Path2Models BMID000000141230: Aminobenzoate degradation
Organism: Spirosoma linguale (strain ATCC 33905 / DSM 74 / LMG 10896)
6 reactions and 10 genes.
The model assigns no subsystems; reactions are grouped by the KEGG pathway of their KEGG reaction, so a group may be only a fragment of its pathway. Arrows are two-way because the pipeline did not curate directions.

1. (S)-3-Hydroxybutanoyl-CoA hydro-lyase, EC 4.2.1.-, 4.2.1.116, 4.2.1.17, 4.2.1.55
   H2O + crotonoyl-CoA(4-) ⇌ (S)-3-hydroxybutanoyl-CoA(4-)  (intracellular)
   Genes: Slin_1507 or Slin_6109 or MetaCyc_GHKB_630_MONOMER or MetaCyc_GHKB_1513_MONOMER or MetaCyc_GHKB_1567_MONOMER or MetaCyc_GHKB_4419_MONOMER

2. 4-Nitrophenyl phosphate phosphohydrolase, EC 3.1.3.1, 3.1.3.2, 3.1.3.41
   H2O + 4-nitrophenyl phosphate ⇌ H(+) + 4-nitrophenolate + phosphate  (intracellular)
   Genes: Slin_0226 or Slin_5893

3. Nitrile aminohydrolase, EC 3.5.5.1, 3.5.5.5, 3.5.5.7
   2 H2O + benzonitrile ⇌ NH4(+) + benzoate  (intracellular)
   Genes: Slin_1649

4. benzoyl-CoA:acceptor oxidoreductase, EC 1.3.7.9
   2 H(+) + reduced ferredoxin + 4-hydroxybenzoyl-CoA(4-) ⇌ oxidized ferredoxin + H2O + benzoyl-CoA  (intracellular)

5. 4-Hydroxybenzoate:CoA ligase (AMP-forming), EC 6.2.1.27
   diphosphate(3-) + AMP + 4-hydroxybenzoyl-CoA(4-) ⇌ CoA + 4-hydroxybenzoate + ATP  (intracellular)
   Genes: MetaCyc_GHKB_5907_MONOMER

6. 4-Hydroxybenzaldehyde:NADP+ oxidoreductase, EC 1.2.1.-, 1.2.1.64, 1.2.1.7
   H2O + NADP(+) + 4-hydroxybenzaldehyde ⇌ 2 H(+) + 4-hydroxybenzoate + NADPH  (intracellular)